One subsystem of Results_151012_glucose_0.25_iMM904_NADcorrected_1127_FTHFLm (tlawrence3/Tasmanian-Devil), a genome-scale metabolic model of Saccharomyces cerevisiae S288C: 11 reactions and 22 genes.
The model file names no subsystems; reactions are grouped by the subsystem or pathway that their identifiers have in BiGG, VMH, KEGG or MetaCyc, so a group may be only a fragment of its pathway.

1. 1 3 beta glucan synthase
   UDPglucose => 1 3 beta D Glucan + H + UDP  (cytosol)
   Genes: ((ELO2 and GSC2) and GAS2) or ((ELO2 and GSC2) and GAS3) or ((ELO2 and FKS3) and GAS3) or ((ELO2 and FKS1) and GAS4) or ((ELO2 and FKS3) and GAS4) or ((ELO2 and GSC2) and GAS5) or ((ELO2 and FKS1) and GAS5) or ((ELO2 and FKS3) and GAS5) or ((ELO2 and FKS1) and GAS2) or ((ELO2 and FKS3) and GAS2) or ((ELO2 and GSC2) and GAS4) or ((ELO2 and FKS1) and GAS3) or ((ELO2 and GSC2) and GAS1) or ((ELO2 and FKS1) and GAS1) or ((ELO2 and FKS3) and GAS1)

2. Acetaldehyde condensation
   2 Acetaldehyde => R Acetoin  (cytosol)
   Genes: PDC1 or PDC6 or PDC5

3. Aldehyde dehydrogenase (acetaldehyde, NADP), EC 1.2.1.-, 1.2.1.4, 1.2.1.5
   Acetaldehyde + H2O + NADP+ => Acetate + 2 H + Nicotinamide adenine dinucleotide phosphate reduced  (cytosol)
   Genes: ALD6

4. Glycerol-3-phosphatase, EC 3.1.3.2, 3.1.3.21
   Glycerol 3 phosphate + H2O => Glycerol + Phosphate  (cytosol)
   Genes: GPP2 or GPP1

5. Glucosamine-6-phosphate deaminase, EC 3.5.99.6
   D Glucosamine 6 phosphate + H2O => D Fructose 6 phosphate + Ammonium  (cytosol)

6. Mannose-6-phosphate isomerase, EC 5.3.1.8
   D Mannose 6 phosphate <=> D Fructose 6 phosphate  (cytosol)
   Genes: PMI40

7. Hexokinase (D-mannose:ATP), EC 2.7.1.1, 2.7.1.7
   ATP + D_Mannose => ADP + H + D Mannose 6 phosphate  (cytosol)
   Genes: HXK1 or HXK2

8. Lactaldehyde dehydrogenase, EC 1.2.1.22
   H2O + L_Lactaldehyde + NAD+ => 2 H + L_Lactate + Nicotinamide adenine dinucleotide reduced  (cytosol)

9. Phosphoglucomutase, EC 5.4.2.2, 5.4.2.5, 5.4.2.8
   D Glucose 1 phosphate <=> D Glucose 6 phosphate  (cytosol)
   Genes: PGM1 or PGM2

10. L sorbitol dehydrogenase  L sorbose producing, EC 1.1.1.14
   NAD+ + L_Sorbitol => H + Nicotinamide adenine dinucleotide reduced + L_Sorbose  (cytosol)
   Genes: SOR1

11. Alpha alpha trehalase  vacuolar, EC 3.2.1.28
   H2O + Trehalose => 2 D_Glucose  (vacuole)
   Genes: ATH1

Subsystem: Alternate Carbon Metabolism